Fatty Acid Degradation in Leptospira interrogans serovar Bataviae
Subsystem of 312175.13 (emmamglass/PATHGENN), a genome-scale metabolic model of Leptospira interrogans serovar Bataviae. It holds 9 reactions and 30 genes.
The model file names no subsystems; reactions are grouped by the subsystem or pathway that their identifiers have in BiGG, VMH, KEGG or MetaCyc, so a group may be only a fragment of its pathway.
Identifiers like lkm:EFP84_15395 are KEGG genes, often of other species, which seem to stand in for this genome's matching genes.

1. Butanoyl-CoA:oxygen 2-oxidoreductase (rxn31412_c), EC 1.3.3.6, 1.3.8.1, 1.3.99.-
   Butyryl-CoA + FAD ⇌ Crotonyl-CoA + FADH2  (cytosol)
   Genes: lkm:EFP84_15395 or bsed:DN745_03645 or lil:LA_3627 or lil:LA_3363 or laj:A0128_11770 or lic:LIC_13281 or lil:LA_1930 or lkm:EFP84_03675 or lic:LIC_11350 or sfla:SPHFLASMR4Y_01522 or lic:LIC_12551 or fnu:FN1424

2. Probable Enoyl-Coa Hydratase/Isomerase (rxn34630_c), EC 4.2.1.-, 4.2.1.17, 4.2.1.55
   H2O + Crotonyl-CoA ⇌ (S)-3-Hydroxybutyryl-CoA  (cytosol)
   Genes: lic:LIC_12495 or lis:LIL_10573 or lie:LIF_A1847 or lie:LIF_A2699 or lil:LA_1032

3. Long-Chain-3-Hydroxyacyl-Coa Dehydrogenase (rxn27455_c), EC 1.1.1.211, 1.1.1.35
   (S)-3-Hydroxybutyryl-CoA + NAD ⇌ NADH + H+ + Acetoacetyl-CoA  (cytosol)
   Genes: vcp:H9L18_12175

4. Acetyl-Coa C-Acyltransferase, Putative / 3-Ketoacyl-Coa Thiolase, Putative (rxn31210_c), EC 2.3.1.9
   2 Acetyl-CoA ⇌ Acetoacetyl-CoA + CoA  (cytosol)
   Genes: lil:LA_3135 or lil:LA_0828 or lil:LA_0457 or lil:LA_4139

5. Lauroyl-CoA:(acceptor) 2,3-oxidoreductase (rxn31441_c), EC 1.3.3.6, 1.3.99.-, 1.3.99.13
   (2E)-Dodecenoyl-CoA + FADH2 → Lauroyl-CoA + FAD  (cytosol)
   Genes: lkm:EFP84_15395 or bsed:DN745_03645 or lil:LA_3627 or lil:LA_3363 or laj:A0128_11770 or lic:LIC_13281 or lil:LA_1930 or lkm:EFP84_03675 or lic:LIC_11350 or sfla:SPHFLASMR4Y_01522 or lic:LIC_12551

6. Octanoyl-CoA:oxygen 2-oxidoreductase (rxn31439_c), EC 1.3.3.6, 1.3.99.-, 1.3.99.13
   (2E)-Octenoyl-CoA + FADH2 → Octanoyl-CoA + FAD  (cytosol)
   Genes: lkm:EFP84_15395 or bsed:DN745_03645 or lil:LA_3627 or lil:LA_3363 or laj:A0128_11770 or lic:LIC_13281 or lil:LA_1930 or lkm:EFP84_03675 or lic:LIC_11350 or sfla:SPHFLASMR4Y_01522 or lic:LIC_12551

7. Decanoyl-CoA:(acceptor) 2,3-oxidoreductase (rxn31451_c), EC 1.3.3.6, 1.3.99.-, 1.3.99.13
   (2E)-Decenoyl-CoA + FADH2 → Decanoyl-CoA + FAD  (cytosol)
   Genes: lkm:EFP84_15395 or bsed:DN745_03645 or lil:LA_3627 or lil:LA_3363 or laj:A0128_11770 or lic:LIC_13281 or lil:LA_1930 or lkm:EFP84_03675 or lic:LIC_11350 or sfla:SPHFLASMR4Y_01522 or lic:LIC_12551

8. primary_alcohol:NAD+ oxidoreductase (rxn05871_c), EC 1.1.1.1, 1.1.1.71
   1-Alcohol + NAD ⇌ RCHO + NADH + H+  (cytosol)
   Genes: lil:LA_0325 or lic:LIC_11357 or bxe:Bxe_C1266 or lic:LIC_11586 or tpe:Tpen_1516 or lil:LA_3354

9. Aldehyde:NAD+ oxidoreductase (rxn15053_c), EC 1.2.1.3, 1.2.1.5
   H2O + NAD + RCHO ⇌ Fatty acid + NADH + 2 H+  (cytosol)
   Genes: sld:T261_0279 or lil:LA_0869